Organism: Saccharomyces cerevisiae
Category: Metabolite Pathway / Metabolic

Description:
The biosynthesis of cardiolipin (CL) begins in the endoplasmic reticulum. Glycerone phosphate interacts with an NADPH resulting in the release of NADP and glycerol 3-phosphate. Glycerol 3-phosphate reacts with glycerol-3-phosphate O-acyltransferase resulting in the release of 1-acyl-sn-glycerol 3-phosphate (lysophosphatidic acid or LysoPA). The resulting compound reacts with an acyl-CoA via lysophosphatidate acyltransferase, resulting in the release of a phosphatidic acid (PA or 1,2-diacyl-sn-glycerol 3-phosphate). Phosphatidic acid is transported to the mitochondrial outer membrane. Once in, it gets transported into the mitochondrial inner membrane. The phosphatidic acid reacts with cytidine triphosphate through a phosphatidate cytidyltransferase resulting in the release of a CDP-diacylglycerol (CDP-DG). The resulting compound reacts with a glycerol 3-phosphate through a CDP-diacylglycerol-glycerol-3-phosphate 3-phosphatidyltransferase resulting in the release of cytidine monophosphate and phosphatidylglycerophosphate (PGP). PGP reacts with phosphatidylglycerophosphatase GEP4 resulting in the release of phosphatidylglycerol (PG). PG reacts with a CDP-DG through a cardiolipin synthase resulting in the release of CL and cytidine monophosphate. Cardiolipin remodelling begins with the removal of an acyl chain to form 1-monolysocardiolipin (1-MLCL) via the lipase Cld1p. This is followed by the enzyme Taz1p transferring an acyl chain from a phospholipid (e.g. phosphatidylcholine) to reform cardiolipin.

Steps:
1. Hydrogen Ion + Glycerone phosphate + NADPH => NADP + Glycerol 3-phosphate
2. (2E)-Hexadecenoyl-CoA + Glycerol 3-phosphate => Coenzyme A + 1-palmitoylglycerol 3-phosphate; catalysed by Glycerol-3-phosphate O-acyltransferase (GPT2, SCT1)
3. Palmityl-CoA + 1-palmitoylglycerol 3-phosphate => Coenzyme A + PA(16:1(9Z)/16:1(11Z)); catalysed by oleoyl-CoA: lysophosphatidate acyltransferase (LOA1, ALE1, TGL4, SLC1, TGL5)
4. Transport: PA(16:1(9Z)/16:1(11Z)) [Endoplasmic Reticulum] => PA(16:1(9Z)/16:1(11Z)) [Mitochondrial Outer Membrane]; transporter: ERMES COMPLEX (MMM1, MDM12, MDM10, MDM34)
5. Transport: PA(16:1(9Z)/16:1(11Z)) [Mitochondrial Outer Membrane] => PA(16:1(9Z)/16:1(11Z)) [Inner Membrane]; transporter: Ups1/Mdm35p heterodimer (UPS1, MDM35)
6. Cytidine triphosphate + Hydrogen Ion + PA(16:1(9Z)/16:1(11Z)) => CDP-DG(16:1(9Z)/16:1(11Z)) + Pyrophosphate; catalysed by Phosphatidate cytidylyltransferase (CDS1, TAM41); EC 2.7.7.41
7. CDP-DG(16:1(9Z)/16:1(11Z)) + Glycerol 3-phosphate => Cytidine monophosphate + Hydrogen Ion + PGP(16:1(9Z)/16:1(11Z)); catalysed by CDP-diacylglycerol--glycerol-3-phosphate 3-phosphatidyltransferase (PGS1); EC 2.7.8.5
8. Water + PGP(16:1(9Z)/16:1(11Z)) => Phosphate + PG(16:1(9Z)/16:1(11Z)); catalysed by Phosphatidylglycerophosphatase GEP4, mitochondrial (GEP4); EC 3.1.3.27
9. CDP-DG(16:1(9Z)/20:1(13Z)) + PG(16:1(9Z)/16:1(11Z)) => Cytidine monophosphate + Hydrogen Ion + CL(16:1(9Z)/16:1(11Z)/16:1(9Z)/20:1(13Z)); catalysed by Cardiolipin synthase (CMP-forming) (CRD1); EC 2.7.8.41
10. CL(16:1(9Z)/16:1(11Z)/16:1(9Z)/20:1(13Z)) => CL(16:1(9Z)/16:1(11Z)/16:1(9Z)/20:1(13Z)) (the change is not specified)
11. CL(16:1(9Z)/16:1(11Z)/16:1(9Z)/20:1(13Z)) => 1-MLCL(0:0/16:0/16:0/16:0); catalysed by lipase Cldp1 (CENPK1137D_3078)
12. 1-MLCL(0:0/16:0/16:0/16:0) => 2-MLCL(16:0/16:0/16:0/0:0)
13. 2-MLCL(16:0/16:0/16:0/0:0) => 2-MLCL(16:0/16:0/16:0/0:0) (the change is not specified)
14. 2-MLCL(16:0/16:0/16:0/0:0) => CL(16:1(9Z)/16:1(11Z)/16:1(9Z)/20:1(13Z)); catalysed by transacylase Taz1p (CENPK1137D_1833)

Proteins:
Glycerol-3-phosphate O-acyltransferase 2 (GPT2, P36148); Glycerol-3-phosphate O-acyltransferase 1 (SCT1, P32784); acyl-CoA:lyso-phospholipid acyltransferase (ALE1, Q08548); Probable 1-acyl-sn-glycerol-3-phosphate acyltransferase (SLC1, P33333); Lipase 4 (TGL4, P36165); Lysophosphatidic acid:oleoyl-CoA acyltransferase 1 (LOA1, Q06508); Lipase 5 (TGL5, Q12043); CDP-diacylglycerol--glycerol-3-phosphate 3-phosphatidyltransferase (PGS1, P25578); Phosphatidate cytidylyltransferase, mitochondrial (TAM41, P53230); Phosphatidylglycerophosphatase GEP4, mitochondrial (GEP4, P38812); Protein UPS1, mitochondrial (UPS1, Q05776); Mitochondrial distribution and morphology protein 34 (MDM34, P53083); Phosphatidate cytidylyltransferase (CDS1, P38221); Mitochondrial distribution and morphology protein 35 (MDM35, O60200); Maintenance of mitochondrial morphology protein 1 (MMM1, P41800); Mitochondrial distribution and morphology protein 10 (MDM10, P18409); Mitochondrial distribution and morphology protein 12 (MDM12, Q92328); Cardiolipin synthase (CMP-forming) (CRD1, Q07560); lipase Cldp1 (CENPK1137D_3078, N1P9W4); transacylase Taz1p (CENPK1137D_1833, N1NWI7)

Metabolites:
(2E)-Hexadecenoyl-CoA; 1-MLCL(0:0/16:0/16:0/16:0); 1-palmitoylglycerol 3-phosphate; 2-MLCL(16:0/16:0/16:0/0:0); CDP-DG(16:1(9Z)/16:1(11Z)); CDP-DG(16:1(9Z)/20:1(13Z)); CL(16:1(9Z)/16:1(11Z)/16:1(9Z)/20:1(13Z)); Coenzyme A; Cytidine monophosphate; Cytidine triphosphate; Glycerol 3-phosphate; Glycerone phosphate; Hydrogen Ion; NADP; NADPH; PA(16:1(9Z)/16:1(11Z)); PG(16:1(9Z)/16:1(11Z)); PGP(16:1(9Z)/16:1(11Z)); Palmityl-CoA; Phosphate; Pyrophosphate; Water

References:
PMID 24184646, PMID 8196651, PMID 7961476, PMID 15210723, PMID 7476212, PMID 8789261, PMID 9169874, PMID 11544256, PMID 8196765, PMID 24374639, PMID 7608137, PMID 1332308, PMID 8972579

Pathway: Cardiolipin Biosynthesis CL(16:1(9Z)/16:1(11Z)/16:1(9Z)/20:1(13Z)) (SMP0011949, PW012807)